Riboflavin Metabolism in Homo sapiens
Subsystem of mcadre_results (LewisLabUCSD/iCHO3K), a genome-scale metabolic model of Homo sapiens. It holds 4 reactions and 4 genes.

reaction | equation | compartment | EC | gene rule | PMID
FADDP: FAD diphosphatase | FAD + H2O → AMP + FMN + 2 H+ | cytosol | 3.6.1.18, 3.6.1.9 | ENPP1 | -
ACP1_FMN: acid phosphatase (FMN) | FMN + H2O → Phosphate + Riboflavin | cytosol | 3.1.3.102, 3.1.3.2 | (ACP1) or (ACP1) or (ACP1) | -
RBFK: riboflavin kinase | ATP + Riboflavin → ADP + FMN + H+ | cytosol | 2.7.1.26 | RFK | -
FMNAT: FMN adenylyltransferase | ATP + FMN + H+ → FAD + Diphosphate | cytosol | 2.7.7.2 | (FLAD1) or (FLAD1) | -